reductive TCA cycle II in an organism or community that the file does not name
Subsystem of MGYG000316747.gff (ParkinsonLab/ChickenGIT_modeling), a genome-scale metabolic model of an organism or community that the file does not name. It holds 8 reactions and 1 gene.

- Citrate <=> Isocitrate in the cytosol. citrate hydroxymutase (EC 4.2.1.3, 4.2.1.4), encoded by MGYG000316747_53_937_3054.
- Isocitrate <=> H2O + cis-Aconitate in the cytosol. isocitrate hydro-lyase (cis-aconitate-forming) (EC 4.2.1.3, 4.2.1.4), encoded by MGYG000316747_53_937_3054.
- Citrate <=> H2O + cis-Aconitate in the cytosol. citrate hydro-lyase (cis-aconitate-forming) (EC 4.2.1.3, 4.2.1.4), encoded by MGYG000316747_53_937_3054.
- D-threo-Isocitric acid <=> H2O + cis-Aconitate in the cytosol. isocitrate hydro-lyase (cis-aconitate-forming) (EC 4.2.1.3, 4.2.1.4), encoded by MGYG000316747_53_937_3054.
- D-erythro-Isocitric acid <=> H2O + cis-Aconitate in the cytosol. isocitrate hydro-lyase (cis-aconitate-forming) (EC 4.2.1.3, 4.2.1.4), encoded by MGYG000316747_53_937_3054.
- CO2 + H+ + Acetyl-CoA + 2 Reducedferredoxin <=> Pyruvate + CoA + 2 Oxidizedferredoxin in the cytosol. pyruvate ferredoxin oxidoreductase (EC 1.2.7.1), no gene assigned.
- Citrate <=> D-threo-Isocitric acid in the cytosol. citrate hydroxymutase (EC 4.2.1.3, 4.2.1.4), encoded by MGYG000316747_53_937_3054.
- Citrate <=> D-erythro-Isocitric acid in the cytosol. citrate hydroxymutase (EC 4.2.1.3, 4.2.1.4), encoded by MGYG000316747_53_937_3054.